Pathway: Glycerolipid metabolism - Leifsonia xyli subsp. cynodontis DSM 46306
KEGG pathway lxy00561
Organism: Leifsonia xyli subsp. cynodontis DSM 46306 (Prokaryotes > Bacteria > Actinomycetota > Leifsonia)
Projected from a reference pathway through KEGG orthologs, so not all of it need apply to this organism.
Class: Metabolism > Lipid metabolism

Reactions:
1-Acyl-sn-glycerol 3-phosphate => Phosphatidate. Phosphatidate + CoA <=> 1-Acyl-sn-glycerol 3-phosphate + Acyl-CoA (R02241, EC 2.3.1.51). Catalysed by 1-acyl-sn-glycerol-3-phosphate acyltransferase: O159_16450, O159_14700.
sn-Glycerol 3-phosphate => Glycerol. sn-Glycerol 3-phosphate + H2O <=> Glycerol + Orthophosphate (R00841, EC 3.1.3.21). Catalysed by glycerol-1-phosphatase: O159_26430.
Glycerol => sn-Glycerol 3-phosphate. ATP + Glycerol <=> ADP + sn-Glycerol 3-phosphate (R00847, EC 2.7.1.30). Catalysed by glycerol kinase: O159_04510.
Glycerone => Glycerone phosphate. Phosphoenolpyruvate + Glycerone <=> Pyruvate + Glycerone phosphate (R01012, EC 2.7.1.121). Catalysed by phosphoenolpyruvate---glycerone phosphotransferase subunit DhaK: O159_16010; phosphoenolpyruvate---glycerone phosphotransferase subunit DhaL: O159_16000; phosphoenolpyruvate---glycerone phosphotransferase subunit DhaM: O159_15990.
D-Glyceraldehyde <=> D-Glycerate. D-Glyceraldehyde + NAD+ + H2O <=> D-Glycerate + NADH + H+ (R01752, EC 1.2.1.3). Catalysed by aldehyde dehydrogenase (NAD+): O159_07860.
